N-Glycan biosynthesis in Bacillus anthracis str. 'Ames Ancestor'
Subsystem of Path2Models BMID000000141590, a genome-scale metabolic model of Bacillus anthracis str. 'Ames Ancestor'. It holds 1 reaction and 1 gene.
The model assigns no subsystems; reactions are grouped by the KEGG pathway of their KEGG reaction, so a group may be only a fragment of its pathway. Arrows are two-way because the pipeline did not curate directions.

1. GDPmannose:dolichyl-phosphate O-beta-D-mannosyltransferase (MNXR59218_i), EC 2.4.1.83
   H(+) + GDP-alpha-D-mannose + Dolichyl phosphate <-> Dolichyl phosphate D-mannose + GDP(2-)  (intracellular)
   Genes: GBAA_RS27680 [GBAA_5684]